Microbial metabolism in diverse environments - Malus domestica (apple) (part 1 of 2)
KEGG pathway mdm01120
Organism: Malus domestica (apple) (Eukaryotes > Plants > Eudicots > Rose family)
The steps and any description are KEGG's general ones. This genome's genes are matched to them by orthology.
Class: Pathway map

[Reductive pentose phosphate cycle (Calvin cycle) (module M00165, complete in this genome)]
Step 1: CO2 + D-Ribulose 1,5-bisphosphate <=> 3-Phospho-D-glycerate. D-Ribulose 1,5-bisphosphate + CO2 + H2O <=> 2 3-Phospho-D-glycerate (R00024, EC 4.1.1.39). Catalysed by ribulose-bisphosphate carboxylase large chain: 108171420, rbcL (71430835); ribulose-bisphosphate carboxylase small chain: 103416457, 103432255, 103444126, 103453824, 139190907.
Step 2: 3-Phospho-D-glycerate <=> 3-Phospho-D-glyceroyl phosphate. ATP + 3-Phospho-D-glycerate <=> ADP + 3-Phospho-D-glyceroyl phosphate (R01512, EC 2.7.2.3). Catalysed by phosphoglycerate kinase: 103433214, 103435384, 103435386, 103445876, 103445883.
Step 3: 3-Phospho-D-glyceroyl phosphate <=> D-Glyceraldehyde 3-phosphate. D-Glyceraldehyde 3-phosphate + Orthophosphate + NAD+ <=> 3-Phospho-D-glyceroyl phosphate + NADH + H+ (R01061, EC 1.2.1.12). Catalysed by glyceraldehyde 3-phosphate dehydrogenase (phosphorylating): 103403121, 103404229, 103435382, 103442164, 103445881, 103452095, 114825363. Alternatively: D-Glyceraldehyde 3-phosphate + Orthophosphate + NADP+ <=> 3-Phospho-D-glyceroyl phosphate + NADPH + H+ (R01063, EC 1.2.1.13). Catalysed by glyceraldehyde-3-phosphate dehydrogenase (NADP+) (phosphorylating): 103409404, 103425757, 103442070.
Step 4: D-Glyceraldehyde 3-phosphate <=> Glycerone phosphate (R01015, EC 5.3.1.1). Catalysed by triosephosphate isomerase (TIM): 103400302, 103400303, 103422693, 103434073, 103435138, 103440824, 114824837, 114827624.
Step 5: D-Glyceraldehyde 3-phosphate + Glycerone phosphate <=> D-Fructose 1,6-bisphosphate. D-Fructose 1,6-bisphosphate <=> Glycerone phosphate + D-Glyceraldehyde 3-phosphate (R01068, EC 4.1.2.13). Catalysed by fructose-bisphosphate aldolase, class I: 103402644, 103414232, 103416720, 103419428, 103447986, 103449399, 103449400, 103453790, 103453936, 103453937, 114822445, 114823197.
Step 6: D-Fructose 1,6-bisphosphate <=> D-Fructose 6-phosphate. D-Fructose 1,6-bisphosphate + H2O <=> D-Fructose 6-phosphate + Orthophosphate (R00762, EC 3.1.3.11). Catalysed by fructose-1,6-bisphosphatase I: 103402358, 103409370, 103416291, 103433550, 103444638, 103450517.
Step 7: D-Fructose 6-phosphate + D-Glyceraldehyde 3-phosphate <=> D-Erythrose 4-phosphate + D-Xylulose 5-phosphate (R01067, EC 2.2.1.1). Catalysed by transketolase: 103418499, 114826040.
Step 8: D-Erythrose 4-phosphate + Glycerone phosphate <=> Sedoheptulose 1,7-bisphosphate. Sedoheptulose 1,7-bisphosphate <=> Glycerone phosphate + D-Erythrose 4-phosphate (R01829, EC 4.1.2.13). Catalysed by fructose-bisphosphate aldolase, class I: 103402644, 103414232, 103416720, 103419428, 103447986, 103449399, 103449400, 103453790, 103453936, 103453937, 114822445, 114823197.
Step 9: From the product of step 7: D-Erythrose 4-phosphate + D-Fructose 6-phosphate <=> Sedoheptulose 7-phosphate + D-Glyceraldehyde 3-phosphate. Sedoheptulose 7-phosphate + D-Glyceraldehyde 3-phosphate <=> D-Erythrose 4-phosphate + D-Fructose 6-phosphate (R08575, EC 2.2.1.2). Catalysed by transaldolase: 103433158, 103437148, 103452497.
Step 10: From the product of step 8: Sedoheptulose 1,7-bisphosphate <=> Sedoheptulose 7-phosphate. Sedoheptulose 1,7-bisphosphate + H2O <=> Sedoheptulose 7-phosphate + Orthophosphate (R01845, EC 3.1.3.37). Catalysed by sedoheptulose-bisphosphatase: 103435411, 103444794, 103445810, 103455093.
Step 11: Sedoheptulose 7-phosphate + D-Glyceraldehyde 3-phosphate <=> D-Ribose 5-phosphate + D-Xylulose 5-phosphate (R01641, EC 2.2.1.1). Catalysed by transketolase: 103418499, 114826040.
Step 12: D-Ribose 5-phosphate <=> D-Ribulose 5-phosphate (R01056, EC 5.3.1.6). Catalysed by ribose 5-phosphate isomerase A: 103402620, 103446073, 103451020, 103451598, 139187457.
Step 13: From the product of step 11: D-Xylulose 5-phosphate <=> D-Ribulose 5-phosphate. D-Ribulose 5-phosphate <=> D-Xylulose 5-phosphate (R01529, EC 5.1.3.1). Catalysed by ribulose-phosphate 3-epimerase: 103404212, 103437847, 103442148, 103455372.
Step 14: D-Ribulose 5-phosphate <=> D-Ribulose 1,5-bisphosphate. ATP + D-Ribulose 5-phosphate <=> ADP + D-Ribulose 1,5-bisphosphate (R01523, EC 2.7.1.19). Catalysed by phosphoribulokinase: 103436834, 114823680.

[Pentose phosphate pathway (Pentose phosphate cycle) (module M00004, complete in this genome)]
Step 1: beta-D-Glucose 6-phosphate <=> D-Glucono-1,5-lactone 6-phosphate. beta-D-Glucose 6-phosphate + NADP+ <=> D-Glucono-1,5-lactone 6-phosphate + NADPH + H+ (R02736, EC 1.1.1.363, 1.1.1.49). Catalysed by glucose-6-phosphate 1-dehydrogenase: 103403189, 103408603, 103425796, 103428997, 103429189, 103443546, 103452177. Alternatively: beta-D-Glucose 6-phosphate + NAD+ <=> D-Glucono-1,5-lactone 6-phosphate + NADH + H+ (R10907, EC 1.1.1.363). Catalysed by glucose-6-phosphate 1-dehydrogenase: 103403189, 103408603, 103425796, 103428997, 103429189, 103443546, 103452177.
Step 2: D-Glucono-1,5-lactone 6-phosphate <=> 6-Phospho-D-gluconate. D-Glucono-1,5-lactone 6-phosphate + H2O <=> 6-Phospho-D-gluconate (R02035, EC 3.1.1.31). Catalysed by 6-phosphogluconolactonase: 103406594, 103425456, 103439926, 103444180, 103451755.
Step 3: 6-Phospho-D-gluconate <=> D-Ribulose 5-phosphate. 6-Phospho-D-gluconate + NADP+ <=> D-Ribulose 5-phosphate + CO2 + NADPH + H+ (R01528, EC 1.1.1.44). Catalysed by 6-phosphogluconate dehydrogenase: 103404670, 103415079, 103442469. Alternatively: 6-Phospho-D-gluconate + NAD+ <=> D-Ribulose 5-phosphate + CO2 + NADH + H+ (R10221, EC 1.1.1.343). Catalysed by 6-phosphogluconate dehydrogenase: 103404670, 103415079, 103442469.
Step 4: D-Ribulose 5-phosphate <=> D-Xylulose 5-phosphate. Reaction R01529 (103404212, 103437847, 103442148, 103455372), as in step 13 of module M00165.
Step 5: From the product of step 3: D-Ribulose 5-phosphate <=> D-Ribose 5-phosphate. Reaction R01056 (103402620, 103446073, 103451020, 103451598, 139187457), as in step 12 of module M00165.
Step 6: D-Ribose 5-phosphate + D-Xylulose 5-phosphate <=> Sedoheptulose 7-phosphate + D-Glyceraldehyde 3-phosphate. Reaction R01641 (103418499, 114826040), as in step 11 of module M00165.
Step 7: Sedoheptulose 7-phosphate + D-Glyceraldehyde 3-phosphate <=> D-Erythrose 4-phosphate + D-Fructose 6-phosphate. Reaction R08575 (103433158, 103437148, 103452497), as in step 9 of module M00165.
Step 8: D-Erythrose 4-phosphate + D-Xylulose 5-phosphate <=> D-Fructose 6-phosphate + D-Glyceraldehyde 3-phosphate. Reaction R01067 (103418499, 114826040), as in step 7 of module M00165.
Step 9: D-Fructose 6-phosphate <=> alpha-D-Glucose 6-phosphate. alpha-D-Glucose 6-phosphate <=> D-Fructose 6-phosphate (R13199, EC 5.3.1.9). Catalysed by glucose-6-phosphate isomerase: 103401972, 103440430, 103440507, 103441653.
Step 10: alpha-D-Glucose 6-phosphate <=> beta-D-Glucose 6-phosphate (R02739, EC 5.1.3.15, 5.3.1.9). Catalysed by glucose-6-phosphate 1-epimerase: 103401356, 103404264, 103412014, 103419872, 103424047, 103432216, 103439308, 103444041, 103454643, 114821237; glucose-6-phosphate isomerase: 103401972, 103440430, 103440507, 103441653.

[C4-dicarboxylic acid cycle, NAD - malic enzyme type (module M00171, complete in this genome)]
Step 1: Phosphoenolpyruvate <=> Oxaloacetate. Orthophosphate + Oxaloacetate <=> H2O + Phosphoenolpyruvate + CO2 (R00345, EC 4.1.1.31). Catalysed by phosphoenolpyruvate carboxylase: 103402738, 103427458, 103431561, 103432220, 103432225, 103448757, 103451698.
Step 2: Oxaloacetate <=> L-Aspartate. L-Aspartate + 2-Oxoglutarate <=> Oxaloacetate + L-Glutamate (R00355, EC 2.6.1.1). Catalysed by aspartate aminotransferase, cytoplasmic: 103410741, 103415469, 103441178; aspartate aminotransferase, mitochondrial: 103405859.
Step 3: L-Aspartate <=> Oxaloacetate. Reaction R00355 (103410741, 103415469, 103441178, 103405859), as in step 2 of module M00171.
Step 4: Oxaloacetate <=> (S)-Malate. (S)-Malate + NAD+ <=> Oxaloacetate + NADH + H+ (R00342, EC 1.1.1.37). Catalysed by malate dehydrogenase: 103405182, 103435358, 103453451, 114827711; malate dehydrogenase: 103405405, 103424543, 103431524, 103436249, 103437822, 103448751, 103455965.
Step 5: (S)-Malate <=> Pyruvate. (S)-Malate + NAD+ <=> Pyruvate + CO2 + NADH + H+ (R00214, EC 1.1.1.39). Catalysed by malate dehydrogenase (decarboxylating): 103406865, 103410089, 103420647, 103426311.
Step 6: Pyruvate <=> L-Alanine. L-Alanine + 2-Oxoglutarate <=> Pyruvate + L-Glutamate (R00258, EC 2.6.1.2). Catalysed by alanine transaminase: 103443626; glutamate--glyoxylate aminotransferase: 103403075, 103452041.
Step 7: L-Alanine <=> Pyruvate. Reaction R00258 (103443626, 103403075, 103452041), as in step 6 of module M00171.
Step 8: Pyruvate <=> Phosphoenolpyruvate. ATP + Pyruvate + Orthophosphate <=> AMP + Phosphoenolpyruvate + Diphosphate (R00206, EC 2.7.9.1). Catalysed by pyruvate, orthophosphate dikinase: 103403813, 103403814, 103421861, 103424027, 103453016.

[C4-dicarboxylic acid cycle, NADP - malic enzyme type (module M00172, complete in this genome)]
Step 1: Phosphoenolpyruvate <=> Oxaloacetate. Reaction R00345 (103402738, 103427458, 103431561, 103432220, 103432225, 103448757, 103451698), as in step 1 of module M00171.
Step 2: Oxaloacetate <=> (S)-Malate. (S)-Malate + NADP+ <=> Oxaloacetate + NADPH + H+ (R00343, EC 1.1.1.82). Catalysed by malate dehydrogenase (NADP+): 103402801, 103408309.
Step 3: (S)-Malate <=> Pyruvate + CO2. (S)-Malate + NADP+ <=> Pyruvate + CO2 + NADPH + H+ (R00216, EC 1.1.1.40). Catalysed by malate dehydrogenase (oxaloacetate-decarboxylating)(NADP+): 103400711, 103417117, 103420136, 103421148, 103424699, 103424986, 103426653, 103433316, 114827015.
Step 4: Pyruvate <=> Phosphoenolpyruvate. Reaction R00206 (103403813, 103403814, 103421861, 103424027, 103453016), as in step 8 of module M00171.

[Assimilatory nitrate reduction, nitrate => ammonia (module M00531, complete in this genome)]
Step 1: Nitrate <=> Nitrite. Nitrite + NAD+ + H2O <=> Nitrate + NADH + H+ (R00794, EC 1.7.1.1, 1.7.1.2). Catalysed by nitrate reductase (NAD(P)H): 103439424. Alternatively: Nitrite + NADP+ + H2O <=> Nitrate + NADPH + H+ (R00796, EC 1.7.1.2, 1.7.1.3). Catalysed by nitrate reductase (NAD(P)H): 103439424.
Step 2: Nitrite <=> Ammonia. Ammonia + 2 H2O + 6 Oxidized ferredoxin <=> Nitrite + 6 Reduced ferredoxin + 6 H+ (R00790, EC 1.7.7.1). Catalysed by ferredoxin-nitrite reductase: 103436487.

[Further reactions]
Acetyl-CoA <=> Malonyl-CoA. ATP + Acetyl-CoA + HCO3- <=> ADP + Orthophosphate + Malonyl-CoA (R00742, EC 6.4.1.2). Catalysed by acetyl-CoA carboxylase, biotin carboxylase subunit: 103416903, 103427253, 103453644, 114821664; acetyl-CoA carboxylase carboxyl transferase subunit alpha: 103419374, 103450531; acetyl-CoA carboxylase carboxyl transferase subunit beta: accD (71430836); acetyl-CoA carboxylase biotin carboxyl carrier protein: 103442406, 114819114; acetyl-CoA carboxylase / biotin carboxylase 1: 103420422, 103438249.
3-Hydroxypropionyl-CoA <=> Propenoyl-CoA. 3-Hydroxypropionyl-CoA <=> Propenoyl-CoA + H2O (R03045, EC 4.2.1.17). Catalysed by enoyl-CoA hydratase: 103433207.
Succinate <=> Fumarate. Quinone + Succinate <=> Hydroquinone + Fumarate (R02164, EC 1.3.5.1). Catalysed by succinate dehydrogenase (ubiquinone) cytochrome b560 subunit: 103449071; succinate dehydrogenase (ubiquinone) subunit 4: sdh4 (13630183).
Succinate semialdehyde <=> 4-Hydroxybutanoic acid. 4-Hydroxybutanoic acid + NADP+ <=> Succinate semialdehyde + H+ + NADPH (R09281, EC 1.1.1.-). Catalysed by glyoxylate/succinic semialdehyde reductase: 103453571, 103453867.
Crotonoyl-CoA <=> (S)-3-Hydroxybutanoyl-CoA. (S)-3-Hydroxybutanoyl-CoA <=> Crotonoyl-CoA + H2O (R03026, EC 4.2.1.17). Catalysed by enoyl-CoA hydratase: 103433207.
Acetoacetyl-CoA <=> Acetyl-CoA. 2 Acetyl-CoA <=> CoA + Acetoacetyl-CoA (R00238, EC 2.3.1.9). Catalysed by acetyl-CoA C-acetyltransferase: 103405049, 103429192, 103446821.
2-Oxoglutarate <=> Isocitrate. Isocitrate + NADP+ <=> 2-Oxoglutarate + CO2 + NADPH + H+ (R00267, EC 1.1.1.42). Catalysed by isocitrate dehydrogenase: 103401603, 103426212, 103430150, 103432033, 103435343, 103442231, 103444241, 139188789, 139189309.
Isocitrate <=> cis-Aconitate. Isocitrate <=> cis-Aconitate + H2O (R01900, EC 4.2.1.3). Catalysed by aconitate hydratase: 103401041, 103404815, 103442605, 103455909.
cis-Aconitate <=> Citrate. Citrate <=> cis-Aconitate + H2O (R01325, EC 4.2.1.3). Catalysed by aconitate hydratase: 103401041, 103404815, 103442605, 103455909.
Citrate <=> Acetyl-CoA. ATP + Citrate + CoA <=> ADP + Orthophosphate + Acetyl-CoA + Oxaloacetate (R00352, EC 2.3.3.8). Catalysed by ATP citrate (pro-S)-lyase: 103403033, 103416716, 103430749, 103451997, 103452636, 103452775.
Oxaloacetate + Acetyl-CoA <=> Citrate. Citrate + CoA <=> Acetyl-CoA + H2O + Oxaloacetate (R00351, EC 2.3.3.1). Catalysed by citrate synthase: 103413538, 103417230, 103438350, 103443220.
Isocitrate <=> Oxalosuccinate. Isocitrate + NADP+ <=> Oxalosuccinate + NADPH + H+ (R01899, EC 1.1.1.42). Catalysed by isocitrate dehydrogenase: 103401603, 103426212, 103430150, 103432033, 103435343, 103442231, 103444241, 139188789, 139189309.
Oxalosuccinate <=> 2-Oxoglutarate. Oxalosuccinate <=> 2-Oxoglutarate + CO2 (R00268, EC 1.1.1.42). Catalysed by isocitrate dehydrogenase: 103401603, 103426212, 103430150, 103432033, 103435343, 103442231, 103444241, 139188789, 139189309.
2-Oxoglutarate <=> L-Glutamate. L-Glutamate + NADP+ + H2O <=> 2-Oxoglutarate + Ammonia + NADPH + H+ (R00248, EC 1.4.1.3). Catalysed by glutamate dehydrogenase (NAD(P)+): 103438445, 103449307, 103453876, 114819179, 114824344.
Glycine <=> L-Serine. 5,10-Methylenetetrahydrofolate + Glycine + H2O <=> Tetrahydrofolate + L-Serine (R00945, EC 2.1.2.1). Catalysed by glycine hydroxymethyltransferase: 103402023, 103405877, 103427588, 103429430, 103431625, 103431685, 103441614, 103441699, 103443414, 103444223, 103446887, 103450286.
L-Serine <=> Hydroxypyruvate. L-Serine + Glyoxylate <=> Hydroxypyruvate + Glycine (R00588, EC 2.6.1.45). Catalysed by alanine-glyoxylate transaminase / serine-glyoxylate transaminase / serine-pyruvate transaminase: 103423201, 103427269.
Hydroxypyruvate <=> D-Glycerate. D-Glycerate + NAD+ <=> Hydroxypyruvate + NADH + H+ (R01388, EC 1.1.1.29, 1.1.1.81). Catalysed by glycerate dehydrogenase: 103420047; glyoxylate/hydroxypyruvate reductase: 103439098, 103439114.
2-Phospho-D-glycerate <=> Phosphoenolpyruvate. 2-Phospho-D-glycerate <=> Phosphoenolpyruvate + H2O (R00658, EC 4.2.1.11). Catalysed by enolase 1/2/3: 103419156, 103431235, 103437941, 103439550, 103447452, 103449384, 103453924.
5-Carboxy-2-pentenoyl-CoA <=> (3S)-3-Hydroxyadipyl-CoA. 5-Carboxy-2-pentenoyl-CoA + H2O <=> (3S)-3-Hydroxyadipyl-CoA (R06942, EC 4.2.1.17). Catalysed by enoyl-CoA hydratase: 103433207.
(3S)-3-Hydroxyadipyl-CoA <=> 3-Oxoadipyl-CoA. (3S)-3-Hydroxyadipyl-CoA + NAD+ <=> 3-Oxoadipyl-CoA + NADH + H+ (R06941, EC 1.1.1.157). Catalysed by 3-hydroxybutyryl-CoA dehydrogenase: 103413299.
Acetate <=> Acetyl-CoA. ATP + Acetate + CoA <=> AMP + Diphosphate + Acetyl-CoA (R00235, EC 6.2.1.1). Catalysed by acetyl-CoA synthetase: 103416930, 103442064; acetate/butyrate---CoA ligase: 103403560, 103423955.
(2R)-3-Sulfolactate <=> 3-Sulfopyruvate. (2R)-3-Sulfolactate + NAD+ <=> 3-Sulfopyruvate + NADH + H+ (R07136, EC 1.1.1.37). Catalysed by malate dehydrogenase: 103405182, 103435358, 103453451, 114827711; malate dehydrogenase: 103405405, 103424543, 103431524, 103436249, 103437822, 103448751, 103455965.
L-Aspartate <=> 4-Phospho-L-aspartate. ATP + L-Aspartate <=> ADP + 4-Phospho-L-aspartate (R00480, EC 2.7.2.4). Catalysed by aspartate kinase: 103421581, 103425766, 103433177; bifunctional aspartokinase / homoserine dehydrogenase 1: 103411884, 103425227.
4-Phospho-L-aspartate <=> L-Aspartate 4-semialdehyde. L-Aspartate 4-semialdehyde + Orthophosphate + NADP+ <=> 4-Phospho-L-aspartate + NADPH + H+ (R02291, EC 1.2.1.11). Catalysed by aspartate-semialdehyde dehydrogenase: 103444584, 103451531.
3-Oxopropanoate <=> Acetyl-CoA. 3-Oxopropanoate + CoA + NAD+ <=> Acetyl-CoA + CO2 + NADH + H+ (R00705, EC 1.2.1.18, 1.2.1.27). Catalysed by malonate-semialdehyde dehydrogenase (acetylating) / methylmalonate-semialdehyde dehydrogenase: 103401538, 103444101.
3-Oxopropanoate <=> Acetyl-CoA. 3-Oxopropanoate + CoA + NADP+ <=> Acetyl-CoA + CO2 + NADPH + H+ (R00706, EC 1.2.1.18). Catalysed by malonate-semialdehyde dehydrogenase (acetylating) / methylmalonate-semialdehyde dehydrogenase: 103401538, 103444101.
D-Fructose 6-phosphate <=> D-Fructose 1,6-bisphosphate. ATP + D-Fructose 6-phosphate <=> ADP + D-Fructose 1,6-bisphosphate (R00756, EC 2.7.1.11). Catalysed by 6-phosphofructokinase 1: 103400183, 103406791, 103411637, 103432185, 103438916, 103439064, 103439065, 103439066, 103448202, 114825052, 114826515.
Oxaloacetate <=> Phosphoenolpyruvate. ATP + Oxaloacetate <=> ADP + Phosphoenolpyruvate + CO2 (R00341, EC 4.1.1.49). Catalysed by phosphoenolpyruvate carboxykinase (ATP): 103417932, 103421316.
Sulfate <=> Adenylyl sulfate. ATP + Sulfate <=> Diphosphate + Adenylyl sulfate (R00529, EC 2.7.7.4). Catalysed by 3'-phosphoadenosine 5'-phosphosulfate synthase: 103403953, 103410737, 103440334, 103450392.
Adenylyl sulfate <=> 3'-Phosphoadenylyl sulfate. ATP + Adenylyl sulfate <=> ADP + 3'-Phosphoadenylyl sulfate (R00509, EC 2.7.1.25). Catalysed by adenylylsulfate kinase: 103401506, 103404032, 103419026, 103436118, 103449306, 103453878; 3'-phosphoadenosine 5'-phosphosulfate synthase: 103403953, 103410737, 103440334, 103450392.
Acetaldehyde <=> Acetate. Acetaldehyde + NAD+ + H2O <=> Acetate + NADH + H+ (R00710, EC 1.2.1.3). Catalysed by aldehyde dehydrogenase (NAD+): 103400942, 103401089, 103401714, 103428851, 103431162, 103431350, 103437735, 103449962, 103451955, 139190320; aldehyde dehydrogenase family 7 member A1: MF-60 (103400922), 103406954.
Glycolate <=> Glyoxylate. Glycolate + NADP+ <=> Glyoxylate + NADPH + H+ (R00465, EC 1.1.1.79). Catalysed by glyoxylate/hydroxypyruvate reductase: 103439098, 103439114; glyoxylate/succinic semialdehyde reductase: 103453571, 103453867.
Glycolate <=> Glyoxylate. Glycolate + Oxygen <=> Glyoxylate + Hydrogen peroxide (R00475, EC 1.1.3.15). Catalysed by (S)-2-hydroxy-acid oxidase: 103426032, 103435003, 103435155, 103435655, 103443663, 103445750.
Glycolate <=> Glyoxylate. Glycolate + NAD+ <=> Glyoxylate + NADH + H+ (R00717, EC 1.1.1.29). Catalysed by glycerate dehydrogenase: 103420047.
3-Hydroxypropanoate <=> 3-Oxopropanoate. 3-Hydroxypropanoate + NAD+ <=> 3-Oxopropanoate + NADH + H+ (R01608, EC 1.1.1.59). Catalysed by 3-hydroxyisobutyrate/3-hydroxypropionate dehydrogenase: 103435630.
Succinate <=> Succinyl-CoA. ITP + Succinate + CoA <=> IDP + Orthophosphate + Succinyl-CoA (R00727, EC 6.2.1.4). Catalysed by succinyl-CoA synthetase alpha subunit: 103438297, 103455699; succinyl-CoA synthetase beta subunit: 103428008, 103445597.
Fumarate + Acetoacetate <=> 4-Fumarylacetoacetate. Acetoacetate + Fumarate <=> 4-Fumarylacetoacetate + H2O (R01364, EC 3.7.1.2). Catalysed by fumarylacetoacetase: 103422481.
(S)-Malate <=> Glyoxylate. (S)-Malate + CoA <=> Acetyl-CoA + H2O + Glyoxylate (R00472, EC 2.3.3.9). Catalysed by malate synthase: 103437564.
Pyruvate <=> Phosphoenolpyruvate. ATP + Pyruvate <=> ADP + Phosphoenolpyruvate (R00200, EC 2.7.1.40). Catalysed by pyruvate kinase: 103403377, 103408335, 103414179, 103414668, 103422541, 103424068, 103425559, 103425723, 103431059, 103436310, 103436870, 103438856, 103439830, 103442109, 103443326, 103445912, 103449914.
Pyruvate <=> Acetyl-CoA. Pyruvate + CoA + NAD+ <=> Acetyl-CoA + CO2 + NADH + H+ (R00209, EC 1.2.1.104). Catalysed by pyruvate dehydrogenase E1 component subunit alpha: 103402966, 103439433, 103451907, 139194051; pyruvate dehydrogenase E1 component subunit beta: 103403207, 103408973, 103412454, 103452189; dihydrolipoyl dehydrogenase: 103403556, 103423928, 103432166, 139190601; pyruvate dehydrogenase E2 component (dihydrolipoyllysine-residue acetyltransferase): 103401764, 103402711, 103415054, 103423752, 103439481, 103443887, 103444845, 114823994.
(S)-3-Hydroxybutanoyl-CoA <=> Acetoacetyl-CoA. (S)-3-Hydroxybutanoyl-CoA + NADP+ <=> Acetoacetyl-CoA + NADPH + H+ (R01976, EC 1.1.1.157). Catalysed by 3-hydroxybutyryl-CoA dehydrogenase: 103413299.
L-Glutamate <=> L-Glutamine. 2 L-Glutamate + 2 Oxidized ferredoxin <=> L-Glutamine + 2-Oxoglutarate + 2 Reduced ferredoxin + 2 H+ (R00021, EC 1.4.7.1). Catalysed by glutamate synthase (ferredoxin): 114820893.
L-Glutamate <=> 2-Oxoglutarate. L-Glutamate + NAD+ + H2O <=> 2-Oxoglutarate + Ammonia + NADH + H+ (R00243, EC 1.4.1.3). Catalysed by glutamate dehydrogenase (NAD(P)+): 103438445, 103449307, 103453876, 114819179, 114824344.
2-Oxoglutarate <=> Succinyl-CoA. 2-Oxoglutarate + CoA + NAD+ <=> Succinyl-CoA + CO2 + NADH + H+ (R08549, EC 1.2.1.105). Catalysed by 2-oxoglutarate dehydrogenase E1 component: 103406342, 103434412; dihydrolipoyl dehydrogenase: 103403556, 103423928, 103432166, 139190601; 2-oxoglutarate dehydrogenase E2 component (dihydrolipoamide succinyltransferase): 103404831, 103407947, 114826950.
L-Glutamate <=> 4-Aminobutanoate. L-Glutamate <=> 4-Aminobutanoate + CO2 (R00261, EC 4.1.1.15). Catalysed by glutamate decarboxylase: GAD3 (103403475), GAD2 (103444237), 103444239, GAD1 (103455676), 114825422.
4-Aminobutanoate <=> Succinate semialdehyde. 4-Aminobutanoate + Pyruvate <=> Succinate semialdehyde + L-Alanine (R10178, EC 2.6.1.96). Catalysed by 4-aminobutyrate---pyruvate transaminase: 103429193, GABA-T2 (103441440).
L-Glutamate <=> L-Glutamyl-tRNA(Glu). tRNA(Glu) + L-Glutamate + ATP <=> L-Glutamyl-tRNA(Glu) + Diphosphate + AMP (R05578, EC 6.1.1.17). Catalysed by glutamyl-tRNA synthetase: 103427663, 103444548, 114819971, 114824734.
